Pathway: Ribosome - Brachybacterium sp. P6-10-X1
KEGG pathway brx03010
Organism: Brachybacterium sp. P6-10-X1 (Prokaryotes > Bacteria > Actinomycetota > Brachybacterium)
Genes are placed on KEGG's reference pathway by orthology. The organism may not use every step.
Only part of this genome's gene assignments is listed here.
Class: Genetic Information Processing > Translation

[Genes]
* BH708_01145: 50S ribosomal protein L25/general stress protein Ctc [K02897]
* BH708_05050: 50S ribosomal protein L27 [K02899]
* BH708_08360: 50S ribosomal protein L5 [K02931]
* BH708_08470: 30S ribosomal protein S12 [K02950]
* BH708_18755: 30S ribosomal protein S16 [K02959]
* BH708_08395: 30S ribosomal protein S3 [K02982]
* BH708_03625: 30S ribosomal protein S4 [K02986]
* BH708_08335: 30S ribosomal protein S5 [K02988]
